Blochmannia floridanus SEED model (ModelSEED/ProjectNotebooks): Branched-Chain Amino Acid Biosynthesis
Organism: an organism or community that the file does not name
13 reactions and 9 genes.

- NAD + 3-Isopropylmalate <=> NADH + H+ + 2-isopropyl-3-oxosuccinate in the cytosol. 3-Isopropylmalate:NAD+ oxidoreductase (EC 1.1.1.85), encoded by peg.125.
- NADP + 2,3-Dihydroxy-3-methylvalerate <=> NADPH + H+ + (R)-3-Hydroxy-3-methyl-2-oxopentanoate in the cytosol. (R)-2,3-Dihydroxy-3-methylpentanoate:NADP+ oxidoreductase (EC 1.1.1.86), encoded by peg.550.
- 2-Aceto-2-hydroxybutanoate <=> (R)-3-Hydroxy-3-methyl-2-oxopentanoate in the cytosol. (S)-2-Aceto-2-hydroxybutanoate:NADP+ oxidoreductase (isomerizing) (EC 1.1.1.86), encoded by peg.550.
- ALCTT <=> 2-Oxo-3-hydroxyisovalerate in the cytosol. 2-Acetolactate methylmutase (EC 5.4.99.3), encoded by peg.550.
- NADP + 2,3-Dihydroxy-isovalerate <=> NADPH + H+ + 2-Oxo-3-hydroxyisovalerate in the cytosol. (R)-2,3-Dihydroxy-3-methylbutanoate:NADP+ oxidoreductase (EC 1.1.1.86), encoded by peg.550.
- L-Threonine => NH3 + 2-Oxobutyrate in the cytosol. L-threonine ammonia-lyase (EC 4.3.1.19), encoded by peg.551.
- 2-Oxobutyrate + 2-Hydroxyethyl-ThPP <=> TPP + 2-Aceto-2-hydroxybutanoate in the cytosol. (S)-2-Aceto-2-hydroxybutanoate pyruvate-lyase (carboxylating) (EC 2.2.1.6), encoded by peg.554 and peg.555.
- TPP + ALCTT <=> Pyruvate + 2-Hydroxyethyl-ThPP in the cytosol. 2-Acetolactate pyruvate-lyase (carboxylating) (EC 2.2.1.6), encoded by peg.554 and peg.555.
- 3-Isopropylmalate <=> H2O + 2-Isopropylmaleate in the cytosol. 3-Isopropylmalate hydro-lyase (EC 4.2.1.33), encoded by peg.123 and peg.124.
- 2-Isopropylmalate <=> H2O + 2-Isopropylmaleate in the cytosol. 2-Isopropylmalate hydro-lyase (EC 4.2.1.33), encoded by peg.123 and peg.124.
- 2,3-Dihydroxy-isovalerate => H2O + 3-Methyl-2-oxobutanoate in the cytosol. 2,3-Dihydroxy-3-methylbutanoate hydro-lyase (EC 4.2.1.9), encoded by peg.552.
- H2O + Acetyl-CoA + 3-Methyl-2-oxobutanoate => CoA + H+ + 2-Isopropylmalate in the cytosol. 3-Carboxy-3-hydroxy-4-methylpentanoate 3-methyl-2-oxobutanoate-lyase (EC 2.3.3.13), encoded by peg.126.
- 2,3-Dihydroxy-3-methylvalerate => H2O + 3MOP in the cytosol. (R)-2,3-Dihydroxy-3-methylpentanoate hydro-lyase (EC 4.2.1.9), encoded by peg.552.